# Nucleotide excision repair - Rhizobium etli CIAT 652
KEGG pathway rec03420
Organism: Rhizobium etli CIAT 652 (Prokaryotes > Bacteria > Alphaproteobacteria > Rhizobium)
Genes are placed on KEGG's reference pathway by orthology. The organism may not use every step.
Class: Genetic Information Processing > Replication and repair

Genes
  mfd (RHECIAT_CH0002145): transcription-repair coupling factor (TRCF) protein [K03723; EC 5.6.2.4]
  uvrA (RHECIAT_CH0002158): excinuclease ABC protein, A subunit [K03701]
  uvrB (RHECIAT_CH0002674): excinuclease ABC protein, B subunit [K03702]
  uvrC (RHECIAT_CH0001547): excinuclease ABC protein, C subunit [K03703]
  uvrD (RHECIAT_CH0000646): ATP-dependent DNA helicase protein [K03657; EC 5.6.2.4]
  pcrA (RHECIAT_CH0002969): ATP-dependent DNA helicase II protein [K03657; EC 5.6.2.4]
  RHECIAT_PB0000020: probable ATP-dependent DNA helicase protein [K03657; EC 5.6.2.4]
  RHECIAT_PA0000298: hypothetical protein [K03657; EC 5.6.2.4]
  polA (RHECIAT_CH0000190): DNA-directed DNA polymerase, DNA polymerase I protein [K02335; EC 2.7.7.7]
  ligA (RHECIAT_CH0002985): DNA ligase (NAD+) protein [K01972; EC 6.5.1.2]
